Lactobacillus delbrueckii subsp. bulgaricus ATCC 11842 (Tjmoutinho/Lactobacillus): Reactions with no subsystem (part 2 of 2)
Organism: Lactobacillus delbrueckii subsp. bulgaricus ATCC 11842 = JCM 1002
261 reactions and 184 genes.

- Malonyl-acyl-carrierprotein- + 6-methyl-octanoyl-ACP => CO2 + ACP + 8-methyl-3-oxo-decanoyl-ACP in the cytosol. 6-methyl-octanoyl-ACP:malonyl-[acyl-carrier-protein] C-acyltransferase (decarboxylating) (EC 2.3.1.0), encoded by 390333_._7_._peg_._829 and 390333_._7_._peg_._833.
- NADPH + H+ + 8-methyl-3-oxo-decanoyl-ACP => NADP + 8-methyl-3-hydroxy-decanoyl-ACP in the cytosol. 8-methyl-3-oxo-decanoyl-ACP:NADP+ oxidoreductase (EC 1.1.1.0), no gene assigned.
- 8-methyl-3-hydroxy-decanoyl-ACP => H2O + 8-methyl-trans-dec-2-enoyl-ACP in the cytosol. 8-methyl-3-hydroxy-decanoyl-ACP hydro-lyase (EC 4.2.1.0), no gene assigned.
- NADH + H+ + 8-methyl-trans-dec-2-enoyl-ACP => NAD + 8-methyl-decanoyl-ACP in the cytosol. 8-methyl-trans-dec-2-enoyl-ACP:NAD+ oxidoreductase (A-specific) (EC 1.3.1.0), encoded by 390333_._7_._peg_._839.
- Malonyl-acyl-carrierprotein- + 8-methyl-decanoyl-ACP => CO2 + ACP + 10-methyl-3-oxo-dodecanoyl-ACP in the cytosol. 8-methyl-decanoyl-ACP:malonyl-[acyl-carrier-protein] C-acyltransferase (decarboxylating) (EC 2.3.1.0), encoded by 390333_._7_._peg_._829 and 390333_._7_._peg_._833.
- NADPH + H+ + 10-methyl-3-oxo-dodecanoyl-ACP => NADP + 10-methyl-3-hydroxy-dodecanoyl-ACP in the cytosol. 10-methyl-3-oxo-dodecanoyl-ACP:NADP+ oxidoreductase (EC 1.1.1.0), no gene assigned.
- 10-methyl-3-hydroxy-dodecanoyl-ACP => H2O + 10-methyl-trans-dodec-2-enoyl-ACP in the cytosol. 10-methyl-3-hydroxy-dodecanoyl-ACP hydro-lyase (EC 4.2.1.0), no gene assigned.
- NADH + H+ + 10-methyl-trans-dodec-2-enoyl-ACP => NAD + 10-methyl-dodecanoyl-ACP in the cytosol. 10-methyl-trans-dodec-2-enoyl-ACP:NAD+ oxidoreductase (A-specific) (EC 1.3.1.0), encoded by 390333_._7_._peg_._839.
- Malonyl-acyl-carrierprotein- + 10-methyl-dodecanoyl-ACP => CO2 + ACP + 12-methyl-3-oxo-tetra-decanoyl-ACP in the cytosol. 10-methyl-dodecanoyl-ACP:malonyl-[acyl-carrier-protein] C-acyltransferase (decarboxylating) (EC 2.3.1.0), encoded by 390333_._7_._peg_._829 and 390333_._7_._peg_._833.
- NADPH + H+ + 12-methyl-3-oxo-tetra-decanoyl-ACP => NADP + 12-methyl-3-hydroxy-tetra-decanoyl-ACP in the cytosol. 12-methyl-3-oxo-tetra-decanoyl-ACP:NADP+ oxidoreductase (EC 1.1.1.0), no gene assigned.
- 12-methyl-3-hydroxy-tetra-decanoyl-ACP => H2O + 12-methyl-trans-tetra-dec-2-enoyl-ACP in the cytosol. 12-methyl-3-hydroxy-tetra-decanoyl-ACP hydro-lyase (EC 4.2.1.0), no gene assigned.
- NADH + H+ + 12-methyl-trans-tetra-dec-2-enoyl-ACP => NAD + 12-methyl-tetra-decanoyl-ACP in the cytosol. 12-methyl-trans-tetra-dec-2-enoyl-ACP:NAD+ oxidoreductase (A-specific) (EC 1.3.1.0), encoded by 390333_._7_._peg_._839.
- Malonyl-acyl-carrierprotein- + 12-methyl-tetra-decanoyl-ACP => CO2 + ACP + 14-methyl-3-oxo-hexa-decanoyl-ACP in the cytosol. 12-methyl-tetra-decanoyl-ACP:malonyl-[acyl-carrier-protein] C-acyltransferase (decarboxylating) (EC 2.3.1.0), encoded by 390333_._7_._peg_._829 and 390333_._7_._peg_._833.
- NADPH + H+ + 14-methyl-3-oxo-hexa-decanoyl-ACP => NADP + 14-methyl-3-hydroxy-hexa-decanoyl-ACP in the cytosol. 14-methyl-3-oxo-hexa-decanoyl-ACP:NADP+ oxidoreductase (EC 1.1.1.0), no gene assigned.
- 14-methyl-3-hydroxy-hexa-decanoyl-ACP => H2O + 14-methyl-trans-hexa-dec-2-enoyl-ACP in the cytosol. 14-methyl-3-hydroxy-hexa-decanoyl-ACP hydro-lyase (EC 4.2.1.0), no gene assigned.
- NADH + H+ + 14-methyl-trans-hexa-dec-2-enoyl-ACP => NAD + 14-methyl-hexa-decanoyl-ACP in the cytosol. 14-methyl-trans-hexa-dec-2-enoyl-ACP:NAD+ oxidoreductase (A-specific) (EC 1.3.1.0), encoded by 390333_._7_._peg_._839.
- => DNA replication in the cytosol. DNA replication, encoded by (390333_._7_._peg_._1478 or 390333_._7_._peg_._791) and 390333_._7_._peg_._1 and 390333_._7_._peg_._1135 and 390333_._7_._peg_._1237 and 390333_._7_._peg_._1266 and 390333_._7_._peg_._1356 and 390333_._7_._peg_._1463 and 390333_._7_._peg_._1469 and 390333_._7_._peg_._2 and 390333_._7_._peg_._416 and 390333_._7_._peg_._5 and 390333_._7_._peg_._6 and 390333_._7_._peg_._718 and 390333_._7_._peg_._773 and 390333_._7_._peg_._783 and 390333_._7_._peg_._784 and 390333_._7_._peg_._8 and 390333_._7_._peg_._896 and 390333_._7_._peg_._897.
- ATP + Guanidinoethyl methyl phosphate <=> ADP + H+ + N'-Phosphoguanidinoethyl methyl phosphate in the cytosol. ATP:guanidinoethyyl-methyl-phosphate phosphotransferase (EC 2.7.3.7), encoded by 390333_._7_._peg_._473.
- ATP + H+ + ribose-5-phosphate <=> ADP + Ribose 1,5-bisphosphate in the cytosol. ATP:D-ribose-5-phosphate 1-phosphotransferase (EC 2.7.1.18), encoded by 390333_._7_._peg_._645.
- CTP + 1,2-diisohexadecanoyl-sn-glycerol 3-phosphate <=> PPi + H+ + CDP-1,2-diisohexadecanoylglycerol in the cytosol. isohexadecanoyl-phosphatidate cytidylyltransferase (EC 2.7.7.41), encoded by 390333_._7_._peg_._1198.
- CMP-N-acetylneuraminate + GT1a <=> CMP + H+ + GQ1 in the cytosol. rxn03463 (EC 2.4.99.8), encoded by 390333_._7_._peg_._1275.
- H2O + LACT <=> D-Glucose + Galactose in the cytosol. Lactose galactohydrolase (EC 3.2.1.108, 3.2.1.23), encoded by 390333_._7_._peg_._1070 or 390333_._7_._peg_._1070.
- D-Glucose <=> D-Fructose in the cytosol. D-glucose aldose-ketose-isomerase (EC 5.3.1.5), encoded by 390333_._7_._peg_._639.
- ATP + D-Fructose <=> ADP + H+ + D-fructose-6-phosphate in the cytosol. ATP:D-fructose 6-phosphotransferase (EC 2.7.1.1, 2.7.1.4), encoded by 390333_._7_._peg_._52.
- ITP + D-fructose-6-phosphate <=> H+ + IDP + D-fructose-1,6-bisphosphate in the cytosol. ITP:D-fructose-6-phosphate 1-phosphotransferase (EC 2.7.1.11), encoded by 390333_._7_._peg_._1922 or 390333_._7_._peg_._1923.
- UTP + D-fructose-6-phosphate <=> UDP + H+ + D-fructose-1,6-bisphosphate in the cytosol. UTP:D-fructose-6-phosphate 1-phosphotransferase (EC 2.7.1.11), encoded by 390333_._7_._peg_._1922 or 390333_._7_._peg_._1923.
- ADP + D-fructose-6-phosphate <=> AMP + 2 H+ + D-fructose-1,6-bisphosphate in the cytosol. ADP:D-fructose-6-phosphate 1-phosphotransferase (EC 2.7.1.146), encoded by 390333_._7_._peg_._1524 or 390333_._7_._peg_._479.
- CTP + D-fructose-6-phosphate <=> H+ + CDP + D-fructose-1,6-bisphosphate in the cytosol. CTP:D-fructose-6-phosphate 1-phosphotransferase (EC 2.7.1.11), encoded by 390333_._7_._peg_._1922 or 390333_._7_._peg_._1923.
- NAD + D-mannitol-1-phosphate <=> NADH + H+ + D-fructose-6-phosphate in the cytosol. D-Mannitol-1-phosphate:NAD+ 5-oxidoreductase (EC 1.1.1.17), encoded by (390333_._7_._peg_._448 or 390333_._7_._peg_._449) or (390333_._7_._peg_._448 or 390333_._7_._peg_._449).
- D-mannose-6-phosphate <=> D-fructose-6-phosphate in the cytosol. D-mannose-6-phosphate aldose-ketose-isomerase (EC 5.3.1.8), encoded by 390333_._7_._peg_._51.
- D-glucose-6-phosphate <=> D-fructose-6-phosphate in the cytosol. D-glucose-6-phosphate aldose-ketose-isomerase (EC 5.3.1.9), encoded by 390333_._7_._peg_._639.
- H2O + D-Fructose 2,6-bisphosphate <=> Phosphate + 2 H+ + D-fructose-6-phosphate in the cytosol. beta-D-fructose-2,6-bisphosphate 2-phosphohydrolase (EC 3.1.3.46), encoded by 390333_._7_._peg_._1221.
- H2O + GA1 <=> Galactose + GA2 in the cytosol. Gal-beta1->3GalNAc-beta1->4Gal-beta1->4Glc-beta1->1'Cer galactohydrolase (EC 3.2.1.23), encoded by 390333_._7_._peg_._1070.
- ATP + Nucleoside phosphate <=> ADP + NDP in the cytosol. ATP:nucleoside-phosphate phosphotransferase (EC 2.7.4.4), encoded by 390333_._7_._peg_._1268.
- L-Serine + Homocysteine <=> H2O + Cystathionine in the cytosol. L-Serine hydro-lyase (adding homocysteine) (EC 4.2.1.22), encoded by 390333_._7_._peg_._1184 or 390333_._7_._peg_._1184.
- CTP + 1,2-ditetradec-7-enoyl-sn-glycerol 3-phosphate <=> PPi + H+ + CDP-1,2-ditetradec-7-enoylglycerol in the cytosol. CDP-diacylglycerol synthetase (n-C14:1) (EC 2.7.7.41), encoded by 390333_._7_._peg_._1198.
- H2S2O3 + O-Acetyl-L-serine + trdrd => Acetate + H+ + Sulfite + L-Cysteine + trdox in the cytosol. O3-acetyl-L-serine:thiosulfate 2-amino-2-carboxyethyltransferase (reducing, L-cysteine-forming) (EC 2.5.1.47, 2.5.1.49), encoded by 390333_._7_._peg_._1310.
- CMP-N-acetylneuraminate + GD1a <=> CMP + H+ + GT1b in the cytosol. rxn03185 (EC 2.4.99.8), encoded by 390333_._7_._peg_._1275.
- NAD + (R)-Mandelate <=> NADH + H+ + Benzoylformate in the cytosol. rxn02687 (EC 1.1.1.379, 1.2.1.-), encoded by 390333_._7_._peg_._1206.
- ATP + Volemulose <=> ADP + Sedoheptulose 1-phosphate in the cytosol. ATP:sedoheptulose 1-phosphotransferase (EC 2.7.1.3), encoded by 390333_._7_._peg_._1679.
- NADH + 2 H+ + Riboflavin <=> NAD + Reduced riboflavin in the cytosol. reduced-riboflavin:NAD+ oxidoreductase (EC 1.5.1.30, 1.5.1.41), encoded by 390333_._7_._peg_._1278.
- NAD + TTP <=> NADP + H+ + dTDP in the cytosol. NAD kinase (dTTP) (EC 2.7.1.23), encoded by 390333_._7_._peg_._534.
- H2O + gly-pro-L => Glycine + L-Proline in the cytosol. methionyl aminopeptidase, encoded by 390333_._7_._peg_._505 or 390333_._7_._peg_._1282.
- CTP + 1,2-diisotetradecanoyl-sn-glycerol 3-phosphate <=> PPi + H+ + CDP-1,2-diisotetradecanoylglycerol in the cytosol. isotetradecanoyl-phosphatidate cytidylyltransferase (EC 2.7.7.41), encoded by 390333_._7_._peg_._1198.
- L-Lactate + Ubiquinone-8 => Pyruvate + Ubiquinol-8 in the cytosol. lactate oxidation (EC 1.1.2.3), encoded by 390333_._7_._peg_._103 or 390333_._7_._peg_._80.
- H2O + H+ + Biuret <=> CO2 + NH3 + Urea in the cytosol. Biuret amidohydrolase (EC 3.5.1.84), encoded by 390333_._7_._peg_._709 or 390333_._7_._peg_._89.
- NADH + H+ + 14-methyl-trans-pentadec-2-enoyl-ACP => NAD + 14-methyl-pentadecanoyl-ACP in the cytosol. 14-methyl-trans-pentadec-2-enoyl-ACP:NAD+ oxidoreductase (A-specific) (EC 1.3.1.0), encoded by 390333_._7_._peg_._839.
- ATP + NH3 + Undecaprenyl-diphospho-N-acetylmuramoyl-(N-acetylglucosamine)-L-alanyl-D-glutamyl-L-lysyl-D-alanyl-D-alanine => ADP + Phosphate + H+ + Undecaprenyl-diphospho-N-acetylmuramoyl-(N-acetylglucosamine)-L-alanyl-D-glutaminyl-L-lysyl-D-alanyl-D-alanine in the cytosol. Undecaprenyl-diphospho-N-acetylmuramoyl-(N-acetylglucosamine)- (EC 6.3.1.2), encoded by 390333_._7_._peg_._1324.
- NADH + H+ + 10-methyl-trans-undec-2-enoyl-ACP => NAD + 10-methyl-undecanoyl-ACP in the cytosol. 10-methyl-trans-undec-2-enoyl-ACP:NAD+ oxidoreductase (A-specific) (EC 1.3.1.0), encoded by 390333_._7_._peg_._839.
- Malonyl-acyl-carrierprotein- + 10-methyl-undecanoyl-ACP => CO2 + ACP + 12-methyl-3-oxo-tridecanoyl-ACP in the cytosol. 10-methyl-undecanoyl-ACP:malonyl-[acyl-carrier-protein] C-acyltransferase (decarboxylating) (EC 2.3.1.0), encoded by 390333_._7_._peg_._829 and 390333_._7_._peg_._833.
- NADH + H+ + 6-methyl-trans-hept-2-enoyl-ACP => NAD + 6-methyl-heptanoyl-ACP in the cytosol. 6-methyl-trans-hept-2-enoyl-ACP:NAD+ oxidoreductase (A-specific) (EC 1.3.1.0), encoded by 390333_._7_._peg_._839.
- Malonyl-acyl-carrierprotein- + 6-methyl-heptanoyl-ACP => CO2 + ACP + 8-methyl-3-oxo-nonanoyl-ACP in the cytosol. 6-methyl-heptanoyl-ACP:malonyl-[acyl-carrier-protein] C-acyltransferase (decarboxylating) (EC 2.3.1.0), encoded by 390333_._7_._peg_._829 and 390333_._7_._peg_._833.
- H+ + dATP + GMP <=> GDP + dADP in the cytosol. guanylate kinase (GMP:dATP), encoded by 390333_._7_._peg_._1268.
- NAD + 5beta-Cholestane-3alpha,7alpha,26-triol <=> NADH + H+ + 3alpha,7alpha-Dihydroxy-5beta-cholestan-26-al in the cytosol. rxn03282 (EC 1.1.1.1), encoded by 390333_._7_._peg_._1533 or 390333_._7_._peg_._848 or 390333_._7_._peg_._849 or 390333_._7_._peg_._850.
- => RNA transcription in the cytosol. RNA transcription, encoded by (390333_._7_._peg_._1106 or 390333_._7_._peg_._1107) and 390333_._7_._peg_._116 and 390333_._7_._peg_._117 and 390333_._7_._peg_._1193 and 390333_._7_._peg_._1238 and 390333_._7_._peg_._1942 and 390333_._7_._peg_._345 and 390333_._7_._peg_._346 and 390333_._7_._peg_._379.
- NAD + 2-Hydroxyglutarate <=> NADH + 2-Oxoglutarate + H+ in the cytosol. rxn11732 (EC 1.1.1.95), encoded by 390333_._7_._peg_._936.
- NAD + (S)-2-Hydroxyglutarate <=> NADH + 2-Oxoglutarate + H+ in the cytosol. (S)-alpha-hydroxyglutarate dehydrogenase (EC 1.1.1.399, 1.1.1.95), encoded by 390333_._7_._peg_._936.
- CTP + 1,2-didodecanoyl-sn-glycerol 3-phosphate <=> PPi + H+ + CDP-1,2-didodecanoylglycerol in the cytosol. CDP-diacylglycerol synthetase (n-C12:0) (EC 2.7.7.41), encoded by 390333_._7_._peg_._1198.
- H2O + Ala-Leu => L-Alanine + L-Leucine in the cytosol. aminopeptidase (EC 3.4.13.18), encoded by 390333_._7_._peg_._505 or 390333_._7_._peg_._1282.
- 24 CDPglycerol + Diglucosyl-1,2 diisotetradecanoylglycerol <=> 24 CMP + 24 H+ + Isotetradecanoyllipoteichoic acid (n=24), linked, unsubstituted in the cytosol. isotetradecanoyl-lipoteichoic acid synthesis (n=24), linked, unsubstituted (EC 2.7.8.12), encoded by 390333_._7_._peg_._403.
- 24 ATP + 24 D-Alanine + Isotetradecanoyllipoteichoic acid (n=24), linked, unsubstituted => 24 PPi + 24 AMP + 48 H+ + Isotetradecanoyllipoteichoic acid (n=24), linked, D-alanine substituted in the cytosol. isotetradecanoyl-lipoteichoic acid synthesis (n=24), unlinked, D-alanine substituted, encoded by 390333_._7_._peg_._1878.
- 24 UDP-glucose + Isotetradecanoyllipoteichoic acid (n=24), linked, unsubstituted <=> 24 UDP + Isotetradecanoyllipoteichoic acid (n=24), linked, glucose substituted in the cytosol. isotetradecanoyl-lipoteichoic acid synthesis (n=24), linked, glucose substituted (EC 2.4.1.52), encoded by 390333_._7_._peg_._406.
- NAD + Secondary alcohol <=> NADH + H+ + Ketone in the cytosol. Secondary_alcohol:NAD+ oxidoreductase (EC 1.1.1.1), encoded by 390333_._7_._peg_._1533 or 390333_._7_._peg_._848 or 390333_._7_._peg_._849 or 390333_._7_._peg_._850.
- => Protein biosynthesis in the cytosol. Protein biosynthesis, encoded by (390333_._7_._peg_._1065 or 390333_._7_._peg_._907) and (390333_._7_._peg_._1333 or 390333_._7_._peg_._1497) and 390333_._7_._peg_._11 and 390333_._7_._peg_._1109 and 390333_._7_._peg_._1110 and 390333_._7_._peg_._1116 and 390333_._7_._peg_._1203 and 390333_._7_._peg_._1222 and 390333_._7_._peg_._1229 and 390333_._7_._peg_._1250 and 390333_._7_._peg_._1265 and 390333_._7_._peg_._1283 and 390333_._7_._peg_._1284 and 390333_._7_._peg_._1337 and 390333_._7_._peg_._1338 and 390333_._7_._peg_._1351 and 390333_._7_._peg_._1352 and 390333_._7_._peg_._1355 and 390333_._7_._peg_._1413 and 390333_._7_._peg_._1440 and 390333_._7_._peg_._1487 and 390333_._7_._peg_._1493 and 390333_._7_._peg_._1508 and 390333_._7_._peg_._1513 and 390333_._7_._peg_._1648 and 390333_._7_._peg_._1943 and 390333_._7_._peg_._231 and 390333_._7_._peg_._299 and 390333_._7_._peg_._303 and 390333_._7_._peg_._317 and 390333_._7_._peg_._328 and 390333_._7_._peg_._334 and 390333_._7_._peg_._349 and 390333_._7_._peg_._350 and 390333_._7_._peg_._352 and 390333_._7_._peg_._353 and 390333_._7_._peg_._354 and 390333_._7_._peg_._355 and 390333_._7_._peg_._356 and 390333_._7_._peg_._357 and 390333_._7_._peg_._358 and 390333_._7_._peg_._359 and 390333_._7_._peg_._360 and 390333_._7_._peg_._361 and 390333_._7_._peg_._362 and 390333_._7_._peg_._363 and 390333_._7_._peg_._364 and 390333_._7_._peg_._365 and 390333_._7_._peg_._366 and 390333_._7_._peg_._367 and 390333_._7_._peg_._368 and 390333_._7_._peg_._369 and 390333_._7_._peg_._370 and 390333_._7_._peg_._371 and 390333_._7_._peg_._372 and 390333_._7_._peg_._376 and 390333_._7_._peg_._377 and 390333_._7_._peg_._378 and 390333_._7_._peg_._380 and 390333_._7_._peg_._385 and 390333_._7_._peg_._386 and 390333_._7_._peg_._419 and 390333_._7_._peg_._420 and 390333_._7_._peg_._421 and 390333_._7_._peg_._667 and 390333_._7_._peg_._673 and 390333_._7_._peg_._695 and 390333_._7_._peg_._7 and 390333_._7_._peg_._719 and 390333_._7_._peg_._720 and 390333_._7_._peg_._749 and 390333_._7_._peg_._762 and 390333_._7_._peg_._820 and 390333_._7_._peg_._821 and 390333_._7_._peg_._9.
- CTP + 1,2-dihexadec-9-enoyl-sn-glycerol 3-phosphate <=> PPi + H+ + CDP-1,2-dihexadec-9-enoylglycerol in the cytosol. CDP-diacylglycerol synthetase (n-C16:1) (EC 2.7.7.41), encoded by 390333_._7_._peg_._1198.
- CTP + 1,2-dianteisopentadecanoyl-sn-glycerol 3-phosphate <=> PPi + H+ + CDP-1,2-dianteisopentadecanoylglycerol in the cytosol. anteisopentadecanoyl-phosphatidate cytidylyltransferase (EC 2.7.7.41), encoded by 390333_._7_._peg_._1198.
- UDP-glucosamine <=> UDP-galactosamine in the cytosol. UDPglucosamine 4-epimerase (EC 5.1.3.16), encoded by 390333_._7_._peg_._1602.
- H2O + Arbutin-6P <=> D-glucose-6-phosphate + Quinol in the cytosol. Arbutin 6-phosphate glucohydrolase (EC 3.2.1.86), encoded by 390333_._7_._peg_._1105 or 390333_._7_._peg_._272.
- H2O + Salicin-6P => D-glucose-6-phosphate + Saligenin in the cytosol. 6-phospho-beta-glucosidase, encoded by 390333_._7_._peg_._1105 or 390333_._7_._peg_._272.
- ATP + Phycite <=> ADP + D-Erythritol 4-phosphate in the cytosol. ATP:erythritol 4-phosphotransferase (EC 2.7.1.27), encoded by 390333_._7_._peg_._1846 or 390333_._7_._peg_._1847 or 390333_._7_._peg_._1848.
- hexadecanoyl-acp + Malonyl-acyl-carrierprotein- => CO2 + ACP + 3-Oxooctodecanoyl-ACP in the cytosol. 3-Oxooctodecanoyl-ACP:malonyl-[acyl-carrier-protein] C-acyltransferase (decarboxylating) (EC 2.3.1.0), encoded by 390333_._7_._peg_._829 and 390333_._7_._peg_._833.
- H2O + 5-Hydroxyisourate => CO2 + H+ + (R)-Allantoin in the cytosol. rxn04132, no gene assigned.
- 24 CDPglycerol + Diglucosyl-1,2 dianteisopentadecanoylglycerol <=> 24 CMP + 24 H+ + Anteisopentadecanoyllipoteichoic acid (n=24), linked, unsubstituted in the cytosol. anteisopentadecanoyl-lipoteichoic acid synthesis (n=24), linked, unsubstituted (EC 2.7.8.12), encoded by 390333_._7_._peg_._403.
- 24 UDP-glucose + Anteisopentadecanoyllipoteichoic acid (n=24), linked, unsubstituted <=> 24 UDP + Anteisopentadecanoyllipoteichoic acid (n=24), linked, glucose substituted in the cytosol. anteisopentadecanoyl-lipoteichoic acid synthesis (n=24), linked, glucose substituted (EC 2.4.1.52), encoded by 390333_._7_._peg_._406.
- 24 ATP + 24 D-Alanine + Anteisopentadecanoyllipoteichoic acid (n=24), linked, unsubstituted => 24 PPi + 24 AMP + 47 H+ + Anteisopentadecanoyllipoteichoic acid (n=24), linked, D-alanine substituted in the cytosol. anteisopentadecanoyl-lipoteichoic acid synthesis (n=24), unlinked, D-alanine substituted, encoded by 390333_._7_._peg_._1878.
- ATP + Protein histidine <=> ADP + H+ + Protein N-pros-phosphohistidine in the cytosol. ATP:protein-L-histidine N(pi)-phosphotransferase (EC 2.7.13.1), encoded by 390333_._7_._peg_._633.
- L-Serine + Selenohomocysteine <=> H2O + Selenocystathionine in the cytosol. L-Serine hydro-lyase (adding homocysteine) (EC 4.2.1.22), encoded by 390333_._7_._peg_._1184.
- CTP + 1,2-dioctadec-11-enoyl-sn-glycerol 3-phosphate <=> PPi + H+ + CDP-1,2-dioctadec-11-enoylglycerol in the cytosol. CDP-diacylglycerol synthetase (n-C18:1) (EC 2.7.7.41), encoded by 390333_._7_._peg_._1198.
- CMP-N-acetylneuraminate + GM2 <=> CMP + H+ + GD2 in the cytosol. rxn06750 (EC 2.4.99.8), encoded by 390333_._7_._peg_._1275.
- CTP + 1,2-dihexadecanoyl-sn-glycerol 3-phosphate <=> PPi + H+ + CDP-1,2-dihexadecanoylglycerol in the cytosol. CDP-diacylglycerol synthetase (n-C16:0) (EC 2.7.7.41), encoded by 390333_._7_._peg_._1198.
- NADH + H+ + 4-methyl-trans-pent-2-enoyl-ACP => NAD + 4-methyl-pentanoyl-ACP in the cytosol. 4-methyl-trans-pent-2-enoyl-ACP:NAD+ oxidoreductase (A-specific) (EC 1.3.1.0), encoded by 390333_._7_._peg_._839.
- Malonyl-acyl-carrierprotein- + 4-methyl-pentanoyl-ACP => CO2 + ACP + 6-methyl-3-oxo-heptanoyl-ACP in the cytosol. 4-methyl-pentanoyl-ACP:malonyl-[acyl-carrier-protein] C-acyltransferase (decarboxylating) (EC 2.3.1.0), encoded by 390333_._7_._peg_._829 and 390333_._7_._peg_._833.
- NADH + H+ + 12-methyl-trans-tridec-2-enoyl-ACP => NAD + 12-methyl-tridecanoyl-ACP in the cytosol. 12-methyl-trans-tridec-2-enoyl-ACP:NAD+ oxidoreductase (A-specific) (EC 1.3.1.0), encoded by 390333_._7_._peg_._839.
- Malonyl-acyl-carrierprotein- + 12-methyl-tridecanoyl-ACP => CO2 + ACP + 14-methyl-3-oxo-pentadecanoyl-ACP in the cytosol. 12-methyl-tridecanoyl-ACP:malonyl-[acyl-carrier-protein] C-acyltransferase (decarboxylating) (EC 2.3.1.0), encoded by 390333_._7_._peg_._829 and 390333_._7_._peg_._833.
- Protein serine <=> [Protein]-D-serine in the cytosol. [Protein]-L-serine epimerase (EC 5.1.1.16), encoded by 390333_._7_._peg_._460.
- ADP + ribose-5-phosphate <=> Phosphate + ADPribose in the cytosol. ADP:D-ribose-5-phosphate adenylyltransferase (EC 2.7.7.35), encoded by 390333_._7_._peg_._1701.
- 24 CDPglycerol + Diglucosyl-1,2 diisopentadecanoylglycerol <=> 24 CMP + 24 H+ + Isopentadecanoyllipoteichoic acid (n=24), linked, unsubstituted in the cytosol. isopentadecanoyl-lipoteichoic acid synthesis (n=24), linked, unsubstituted (EC 2.7.8.12), encoded by 390333_._7_._peg_._403.
- 24 UDP-glucose + Isopentadecanoyllipoteichoic acid (n=24), linked, unsubstituted <=> 24 UDP + Isopentadecanoyllipoteichoic acid (n=24), linked, glucose substituted in the cytosol. isopentadecanoyl-lipoteichoic acid synthesis (n=24), linked, glucose substituted (EC 2.4.1.52), encoded by 390333_._7_._peg_._406.
- 24 ATP + 24 D-Alanine + Isopentadecanoyllipoteichoic acid (n=24), linked, unsubstituted => 24 PPi + 24 AMP + 48 H+ + Isopentadecanoyllipoteichoic acid (n=24), linked, D-alanine substituted in the cytosol. isopentadecanoyl-lipoteichoic acid synthesis (n=24), unlinked, D-alanine substituted, encoded by 390333_._7_._peg_._1878.
- CMP-N-acetylneuraminate + alpha-N-Acetylneuraminyl-2,3-beta-D-galactosyl-R <=> CMP + H+ + alpha-N-Acetylneuraminyl-2,8-alpha-N-acetylneuraminyl-2,3-beta-D- galactosyl-R in the cytosol. CMP-N-acetylneuraminate:alpha-N-acetylneuraminyl-2,3-beta-D-galactoside alpha-2,8-N-acetylneuraminyltransferase (EC 2.4.99.8), encoded by 390333_._7_._peg_._1275.
- H2O + S-Methyl-3-phospho-1-thio-D-glycerate <=> Phosphate + H+ + S-Methyl-1-thio-D-glycerate in the cytosol. S-Methyl-3-phospho-1-thio-D-glycerate phosphohydrolase (EC 3.1.3.14), encoded by 390333_._7_._peg_._1033.
- 3-Lysolecithin <=> 2-Lysolecithin in the cytosol. Lysolecithin 2,3-acylmutase (EC 5.4.1.1), encoded by 390333_._7_._peg_._601.
- CTP + 1,2-diisopentadecanoyl-sn-glycerol 3-phosphate <=> PPi + H+ + CDP-1,2-diisopentadecanoylglycerol in the cytosol. isopentadecanoyl-phosphatidate cytidylyltransferase (EC 2.7.7.41), encoded by 390333_._7_._peg_._1198.
- NAD + Dihydrolipoamide <=> NADH + H+ + Lipoamide in the cytosol. Dihydrolipoamide:NAD+ oxidoreductase (EC 1.8.1.4), encoded by 390333_._7_._peg_._706.
- H2O + cellobiose 6-phoshate => D-Glucose + D-glucose-6-phosphate in the cytosol. 6-phospho-beta-D-glucosyl-(1->4)-D-glucose 6-phosphoglucohydrolase (EC 3.2.1.86), encoded by (390333_._7_._peg_._1105 or 390333_._7_._peg_._272) or (390333_._7_._peg_._1105 or 390333_._7_._peg_._272).
- NADH + H+ + 8-methyl-trans-non-2-enoyl-ACP => NAD + 8-methyl-nonanoyl-ACP in the cytosol. 8-methyl-trans-non-2-enoyl-ACP:NAD+ oxidoreductase (A-specific) (EC 1.3.1.0), encoded by 390333_._7_._peg_._839.
- Malonyl-acyl-carrierprotein- + 8-methyl-nonanoyl-ACP => CO2 + ACP + 10-methyl-3-oxo-undecanoyl-ACP in the cytosol. 8-methyl-nonanoyl-ACP:malonyl-[acyl-carrier-protein] C-acyltransferase (decarboxylating) (EC 2.3.1.0), encoded by 390333_._7_._peg_._829 and 390333_._7_._peg_._833.
- 24 CDPglycerol + Diglucosyl-1,2 dimyristoylglycerol <=> 24 CMP + 24 H+ + Myristoyllipoteichoic acid (n=24), linked, unsubstituted in the cytosol. myristoyl-lipoteichoic acid synthesis (n=24), linked, unsubstituted (EC 2.7.8.12), encoded by 390333_._7_._peg_._403.
- 24 ATP + 24 D-Alanine + Myristoyllipoteichoic acid (n=24), linked, unsubstituted => 24 PPi + 24 AMP + 50 H+ + Myristoyllipoteichoic acid (n=24), linked, D-alanine substituted in the cytosol. myristoyl-lipoteichoic acid synthesis (n=24), unlinked, D-alanine substituted, encoded by 390333_._7_._peg_._1878.
- 24 UDP-glucose + Myristoyllipoteichoic acid (n=24), linked, unsubstituted <=> 24 UDP + Myristoyllipoteichoic acid (n=24), linked, glucose substituted in the cytosol. myristoyl-lipoteichoic acid synthesis (n=24), linked, glucose substituted (EC 2.4.1.52), encoded by 390333_._7_._peg_._406.
- ATP + NH3 + Undecaprenyl-diphospho-N-acetylmuramoyl--N-acetylglucosamine-L-ala-D-glu-meso-2-6-diaminopimeloyl-D-ala-D-ala => ADP + Phosphate + H+ + Undecaprenyl-diphospho-N-acetylmuramoyl-(N-acetylglucosamine)-L-alanyl-D-glutaminyl-meso-2,6-diaminopimeloyl-D-alanyl-D-alanine in the cytosol. Undecaprenyl-diphospho-N-acetylmuramoyl-(N-acetylglucosamine)- (EC 6.3.1.2), encoded by 390333_._7_._peg_._1324.
- 45 CDPglycerol + N-Acetyl-beta-D-mannosaminyl-1,4-N-acetyl-D- glucosaminyldiphosphoundecaprenol <=> 45 CMP + 45 H+ + Prenol-45n teichoic acid in the cytosol. CDP-glycerol:poly(glycerophosphate) glycerophosphotransferase (EC 2.7.8.12), encoded by 390333_._7_._peg_._403 and 390333_._7_._peg_._403.
- 45 UDP-glucose + Prenol-45n teichoic acid <=> 45 UDP + Prenol-45n teichoic acid-glucose substituted in the cytosol. Poly(glycerol-phosphate) alpha-glucosyltransferase (EC 2.4.1.52), encoded by 390333_._7_._peg_._406.
- 45 ATP + 45 D-Alanine + Prenol-45n teichoic acid => 45 PPi + 45 AMP + 90 H+ + Prenol-45n teichoic acid-alanine substituted in the cytosol. D-alanine-poly(phosphoribitol) ligase (EC 6.1.1.13), encoded by 390333_._7_._peg_._1878 and 390333_._7_._peg_._1880 and 390333_._7_._peg_._1881.
- AMP + Triphosphate <=> ADP + PPi in the cytosol. adenylate kinase (Inorganic triphosphate), encoded by 390333_._7_._peg_._374.
- H2O + 5-Hydroxyisourate => CO2 + H+ + Allantoin in the cytosol. rxn04133, no gene assigned.
- 24 CDPglycerol + Diglucosyl-1,2 dipalmitoylglycerol <=> 24 CMP + 24 H+ + Palmitoyllipoteichoic acid (n=24), linked, unsubstituted in the cytosol. palmitoyl-lipoteichoic acid synthesis (n=24), linked, unsubstituted (EC 2.7.8.12), encoded by 390333_._7_._peg_._403.
- 24 UDP-glucose + Palmitoyllipoteichoic acid (n=24), linked, unsubstituted <=> 24 UDP + Palmitoyllipoteichoic acid (n=24), linked, glucose substituted in the cytosol. palmitoyl-lipoteichoic acid synthesis (n=24), linked, glucose substituted (EC 2.4.1.52), encoded by 390333_._7_._peg_._406.
- 24 ATP + 24 D-Alanine + Palmitoyllipoteichoic acid (n=24), linked, unsubstituted => 24 PPi + 24 AMP + 48 H+ + Palmitoyllipoteichoic acid (n=24), linked, D-alanine substituted in the cytosol. palmitoyl-lipoteichoic acid synthesis (n=24), unlinked, D-alanine substituted, encoded by 390333_._7_._peg_._1878.
- H2O2 + trdrd => 2 H2O + trdox in the cytosol. hydrogen peroxide reductase (thioredoxin) (EC 1.11.1.-), encoded by Thioredoxin.
- NADH + H+ + trans-Octodec-2-enoyl-ACP => NAD + Octodecanoyl-ACP in the cytosol. trans-Octodec-2-enoyl-ACP:NAD+ oxidoreductase (A-specific) (EC 1.3.1.0), encoded by 390333_._7_._peg_._839.
- CMP-N-acetylneuraminate + GM1 <=> CMP + H+ + GD1b in the cytosol. rxn06759 (EC 2.4.99.8), encoded by 390333_._7_._peg_._1275.
- CTP + 1,2-ditetradecanoyl-sn-glycerol 3-phosphate <=> PPi + H+ + CDP-1,2-ditetradecanoylglycerol in the cytosol. CDP-diacylglycerol synthetase (n-C14:0) (EC 2.7.7.41), encoded by 390333_._7_._peg_._1198.
- 2-Dehydropantoate <=> Formaldehyde + 3-Methyl-2-oxobutanoate in the cytosol. 2-dehydropantoate formaldehyde-lyase (3-methyl-2-oxobutanoate-forming) (EC 2.1.2.11, 4.1.2.12), encoded by 390333_._7_._peg_._1289.
- NAD + Formaldehyde + Mycothiol <=> NADH + H+ + S-Formylmycothiol in the cytosol. formaldehyde:NAD+ oxidoreductase (mycothiol-formylating) (EC 1.2.1.-, 1.2.1.66), encoded by 390333_._7_._peg_._1206.
- O2 + 2-Octaprenyl-6-methoxyphenol => H2O + 2-Octaprenyl-6-methoxy-1,4-benzoquinone in the cytosol. 2-octaprenyl-6-methoxyphenol hydroxylase, no gene assigned.
- H+ + Glycerophosphoethanolamine + ocdca => H2O + 2-Acyl-sn-glycero-3-phosphoethanolamine (n-C18:0) in the cytosol. Lysophospholipase L2 (2-acylglycerophosphoethanolamine, n-C18:0) (EC 3.1.1.5), no gene assigned.
- H+ + ocdca + 2-Acyl-sn-glycero-3-phosphoethanolamine (n-C18:0) => H2O + phosphatidylethanolamine dioctadecanoyl in the cytosol. Phospholipase A1 (phosphatidylethanolamine, n-C18:0) (periplasm) (EC 3.1.1.32), no gene assigned.
- O2 + 2 2-Octaprenylphenol => 2 2-Octaprenyl-6-hydroxyphenol in the cytosol. 2-octaprenylphenol hydroxylase, no gene assigned.
- H+ + ocdca + Glycerophosphoglycerol => H2O + 1-Acyl-sn-glycero-3-phosphoglycerol octadecanoyl in the cytosol. Lysophospholipase L1 (2-acylglycerophosphoglycerol, n-C18:0) (periplasm) (EC 3.1.1.5), no gene assigned.
- H+ + ocdca + 1-Acyl-sn-glycero-3-phosphoglycerol octadecanoyl => H2O + Phosphatidylglycerol dioctadecanoyl in the cytosol. Phospholipase A2 (phosphatidylglycerol, n-C18:0) (periplasm) (EC 3.1.1.4), no gene assigned.
- 2 Phosphatidylglycerol dioctadecanoyl => Glycerol + Stearoylcardiolipin (B. subtilis) in the cytosol. stearoyl-cardiolipin synthase, no gene assigned.
- H2O + 30 UDP-glucose + 30 UDP-N-acetyl-D-galactosamine => 30 UDP + 30 H+ + 30 UMP + tcam in the cytosol. TECA4S, no gene assigned.
- Isopentenyldiphosphate + all-trans-Hexaprenyl diphosphate => PPi + H+ + all-trans-Heptaprenyl diphosphate in the cytosol. trans-hexaprenyltranstransferase (EC 2.5.1.-, 2.5.1.30), no gene assigned.
- Isopentenyldiphosphate + all-trans-Heptaprenyl diphosphate => PPi + H+ + Farnesylfarnesylgeraniol in the cytosol. rxn12008 (EC 2.5.1.-), no gene assigned.
- H2O + Adenosine 3-5-bisphosphate => Phosphate + AMP in the cytosol. Adenosine 3',5'-bisphosphate 3'-phosphohydrolase (EC 3.1.3.7), no gene assigned.
- ATP + H2CO3 + Holo-[carboxylase] <=> ADP + Phosphate + H+ + Carboxybiotin-carboxyl-carrier protein in the cytosol. biotin-carboxyl-carrier-protein:carbon-dioxide ligase (ADP-forming) (EC 6.3.4.14), encoded by 390333_._7_._peg_._834 and 390333_._7_._peg_._836.
- Acetyl-CoA + Carboxybiotin-carboxyl-carrier protein => Malonyl-CoA + Holo-[carboxylase] in the cytosol. Acetyl-CoA:carbon-dioxide ligase (ADP-forming) (EC 6.4.1.2), encoded by 390333_._7_._peg_._837 and 390333_._7_._peg_._838.
- S-Adenosyl-L-methionine + [Myelin basic protein]-arginine <=> S-Adenosyl-homocysteine + H+ + [Myelin basic protein]-N(omega)-methylarginine in the cytosol. S-Adenosyl-L-methionine:[myelin-basic-protein]-arginine Nw-methyltransferase (EC 2.1.1.126), encoded by 390333_._7_._peg_._746.
- S-Adenosyl-homocysteine + H+ + Menaquinone 7 => S-Adenosyl-L-methionine + 2dmmq7 in the cytosol. S-adenosylmethione:2-demthylmenaquinone methyltransferase (menaquinone 7), no gene assigned.
- S-Adenosyl-L-methionine + 2-Demethylmenaquinone 8 => S-Adenosyl-homocysteine + H+ + Menaquinone 8 in the cytosol. S-adenosylmethione:2-demethylmenaquinone methyltransferase, no gene assigned.
- L-Lactate + Menaquinone 8 => Pyruvate + Menaquinol 8 in the cytosol. L-Lactate dehydrogenase (menaquinone) (EC 1.1.2.3), encoded by 390333_._7_._peg_._103 or 390333_._7_._peg_._80.
- NADH + CO2 + PPi + H+ + 2dmmq7 => NAD + 1-4-Dihydroxy-2-naphthoate + all-trans-Heptaprenyl diphosphate in the cytosol. 1,4-dihydroxy-2-naphthoate octaprenyltransferase, no gene assigned.